Benzoate degradation in Streptococcus sanguinis SK405
Subsystem of AGORA2 Streptococcus sanguinis SK405, a genome-scale metabolic model of Streptococcus sanguinis SK405, version 2.01. It holds 3 reactions and 5 genes.

- 2-Hydroxymuconate <=> 4-Oxalocrotonate in the cytosol. 4-oxalocrotonate tautomerase (EC 5.3.2.6), encoded by WP_002897588.1 or HMPREF9390_RS07105.
- 4-Carboxy-2-hydroxymuconate semialdehyde + H2O <=> 4-Carboxy-2-oxo-4-pentenoate + Formate + H+ in the cytosol. 4-Carboxy-2-hydroxymuconate semialdehyde Hydrolase, encoded by HMPREF9390_RS04025.
- 2-Carboxy-2,5-dihydro-5-oxofuran-2-acetate + H+ => 5-Oxo-4,5-dihydrofuran-2-acetate + CO2 in the cytosol. 4-carboxymuconolactone decarboxylase (EC 4.1.1.44), encoded by HMPREF9390_RS09090 or WP_002900936.1.

Genes: WP_002897588.1, HMPREF9390_RS07105, HMPREF9390_RS04025, HMPREF9390_RS09090, WP_002900936.1